Citric Acid Cycle in an organism or community that the file does not name
Subsystem of ZS_bin_23_pep (JianfengLiu1/Biohydrogen_GEMs_iMeta), a genome-scale metabolic model of an organism or community that the file does not name. It holds 8 reactions and 6 genes.
The model file names no subsystems; reactions are grouped by the subsystem or pathway that their identifiers have in BiGG, VMH, KEGG or MetaCyc, so a group may be only a fragment of its pathway.

reaction | equation | compartment | EC | gene rule | PMID
FUM: Fumarase | Fumarate + H2O <-> L-Malate | cytosol | 4.2.1.2 | ZS_bin_23_GM001307 and ZS_bin_23_GM001400 | -
MDH: Malate dehydrogenase | L-Malate + Nicotinamide adenine dinucleotide <-> H+ + Nicotinamide adenine dinucleotide - reduced + Oxaloacetate | cytosol | 1.1.1.299, 1.1.1.37 | ZS_bin_23_GM001276 | -
CS: Citrate synthase | Acetyl-CoA + H2O + Oxaloacetate -> Citrate + Coenzyme A + H+ | cytosol | 2.3.3.1, 2.3.3.16, 2.3.3.3 | ZS_bin_23_GM000821 | -
ACONT: Aconitate hydratase | Citrate <-> Isocitrate | cytosol | 4.2.1.3 | ZS_bin_23_GM000923 | -
ACONTb: Aconitase (half-reaction B, Isocitrate hydro-lyase) | Cis-Aconitate + H2O <-> Isocitrate | cytosol | 4.2.1.3 | ZS_bin_23_GM000923 | -
ACONTa: Aconitase (half-reaction A, Citrate hydro-lyase) | Citrate <-> Cis-Aconitate + H2O | cytosol | 4.2.1.3 | ZS_bin_23_GM000923 | -
SUCD1: Succinate dehydrogenase | Flavin adenine dinucleotide reduced + Fumarate -> Flavin adenine dinucleotide oxidized + Succinate | cytosol | 1.3.5.1 | ZS_bin_23_GM000316 | -
SUCOAS: Succinyl-CoA synthetase (ADP-forming) | ATP + Coenzyme A + Succinate <-> ADP + Phosphate + Succinyl-CoA | cytosol | 6.2.1.5 | - | -